# Metabolic pathways - Frankliniella occidentalis (western flower thrips) (part 2 of 9)
KEGG pathway foc01100
Organism: Frankliniella occidentalis (western flower thrips) (Eukaryotes > Animals > Insects > other Insecta)
Derived from the reference map by orthology, which does not show that the pathway is active here.

## Pentose phosphate pathway (Pentose phosphate cycle) (module M00004, complete in this genome)
(3) 6-Phospho-D-gluconate <=> D-Ribulose 5-phosphate. 6-Phospho-D-gluconate + NADP+ <=> D-Ribulose 5-phosphate + CO2 + NADPH + H+ (R01528, EC 1.1.1.44). Catalysed by 6-phosphogluconate dehydrogenase: Pgd (113218219). Alternatively: 6-Phospho-D-gluconate + NAD+ <=> D-Ribulose 5-phosphate + CO2 + NADH + H+ (R10221, EC 1.1.1.343). Catalysed by 6-phosphogluconate dehydrogenase: Pgd.
(4) D-Ribulose 5-phosphate <=> D-Xylulose 5-phosphate (R01529, EC 5.1.3.1). Catalysed by ribulose-phosphate 3-epimerase: Rpe (113208864).
(5) From the product of step 3: D-Ribulose 5-phosphate <=> D-Ribose 5-phosphate. D-Ribose 5-phosphate <=> D-Ribulose 5-phosphate (R01056, EC 5.3.1.6). Catalysed by ribose 5-phosphate isomerase A: Rpi (113202506).
(6) D-Ribose 5-phosphate + D-Xylulose 5-phosphate <=> Sedoheptulose 7-phosphate + D-Glyceraldehyde 3-phosphate. Sedoheptulose 7-phosphate + D-Glyceraldehyde 3-phosphate <=> D-Ribose 5-phosphate + D-Xylulose 5-phosphate (R01641, EC 2.2.1.1). Catalysed by transketolase: 113216888.
(7) Sedoheptulose 7-phosphate + D-Glyceraldehyde 3-phosphate <=> D-Erythrose 4-phosphate + D-Fructose 6-phosphate (R08575, EC 2.2.1.2). Catalysed by transaldolase: Taldo (113213512).
(8) D-Erythrose 4-phosphate + D-Xylulose 5-phosphate <=> D-Fructose 6-phosphate + D-Glyceraldehyde 3-phosphate. D-Fructose 6-phosphate + D-Glyceraldehyde 3-phosphate <=> D-Erythrose 4-phosphate + D-Xylulose 5-phosphate (R01067, EC 2.2.1.1). Catalysed by transketolase: 113216888.
(9) D-Fructose 6-phosphate <=> alpha-D-Glucose 6-phosphate. alpha-D-Glucose 6-phosphate <=> D-Fructose 6-phosphate (R13199, EC 5.3.1.9). Catalysed by glucose-6-phosphate isomerase: Pgi (113209585).
(10) alpha-D-Glucose 6-phosphate <=> beta-D-Glucose 6-phosphate (R02739, EC 5.1.3.15, 5.3.1.9). Catalysed by glucose-6-phosphate 1-epimerase: 113212207; glucose-6-phosphate isomerase: Pgi.

## Glycolysis (Embden-Meyerhof pathway), glucose => pyruvate (module M00001, complete in this genome)
(1) alpha-D-Glucose <=> alpha-D-Glucose 6-phosphate. ATP + alpha-D-Glucose <=> ADP + alpha-D-Glucose 6-phosphate (R01786, EC 2.7.1.1). Catalysed by hexokinase: 113205114. Alternatively: alpha-D-Glucose + ADP <=> alpha-D-Glucose 6-phosphate + AMP (R09085, EC 2.7.1.147). Catalysed by ADP-dependent glucokinase: 113211946.
(2) alpha-D-Glucose 6-phosphate <=> D-Fructose 6-phosphate. Reaction R13199 (Pgi), as in step 9 of module M00004.
(3) D-Fructose 6-phosphate <=> D-Fructose 1,6-bisphosphate. ATP + D-Fructose 6-phosphate <=> ADP + D-Fructose 1,6-bisphosphate (R00756, EC 2.7.1.11). Catalysed by 6-phosphofructokinase 1: Pfk (113217647).
(4) D-Fructose 1,6-bisphosphate <=> Glycerone phosphate + D-Glyceraldehyde 3-phosphate (R01068, EC 4.1.2.13). Catalysed by fructose-bisphosphate aldolase, class I: 113205804, Ald1 (113208513).
(5) Glycerone phosphate <=> D-Glyceraldehyde 3-phosphate. D-Glyceraldehyde 3-phosphate <=> Glycerone phosphate (R01015, EC 5.3.1.1). Catalysed by triosephosphate isomerase (TIM): Tpi (113203496).
(6) D-Glyceraldehyde 3-phosphate <=> 3-Phospho-D-glyceroyl phosphate. D-Glyceraldehyde 3-phosphate + Orthophosphate + NAD+ <=> 3-Phospho-D-glyceroyl phosphate + NADH + H+ (R01061, EC 1.2.1.12). Catalysed by glyceraldehyde 3-phosphate dehydrogenase (phosphorylating): 113206897.
(7) 3-Phospho-D-glyceroyl phosphate <=> 3-Phospho-D-glycerate. ATP + 3-Phospho-D-glycerate <=> ADP + 3-Phospho-D-glyceroyl phosphate (R01512, EC 2.7.2.3). Catalysed by phosphoglycerate kinase: Pgk (113211422).
(8) 3-Phospho-D-glycerate <=> 2-Phospho-D-glycerate. 2-Phospho-D-glycerate <=> 3-Phospho-D-glycerate (R01518, EC 5.4.2.11). Catalysed by 2,3-bisphosphoglycerate-dependent phosphoglycerate mutase: 113201696, 113215315.
(9) 2-Phospho-D-glycerate <=> Phosphoenolpyruvate. 2-Phospho-D-glycerate <=> Phosphoenolpyruvate + H2O (R00658, EC 4.2.1.11). Catalysed by enolase 1/2/3: Eno (113211604).
(10) Phosphoenolpyruvate <=> Pyruvate. ATP + Pyruvate <=> ADP + Phosphoenolpyruvate (R00200, EC 2.7.1.40). Catalysed by pyruvate kinase: 113205339.

## De novo purine biosynthesis, PRPP + glutamine => IMP (module M00048, complete in this genome)
(1) 5-Phospho-alpha-D-ribose 1-diphosphate + L-Glutamine <=> 5-Phosphoribosylamine. 5-Phosphoribosylamine + Diphosphate + L-Glutamate <=> L-Glutamine + 5-Phospho-alpha-D-ribose 1-diphosphate + H2O (R01072, EC 2.4.2.14). Catalysed by amidophosphoribosyltransferase: 113205887, 113214805.
(2) 5-Phosphoribosylamine <=> 5'-Phosphoribosylglycinamide. ATP + 5-Phosphoribosylamine + Glycine <=> ADP + Orthophosphate + 5'-Phosphoribosylglycinamide (R04144, EC 6.3.4.13). Catalysed by phosphoribosylamine--glycine ligase / phosphoribosylglycinamide formyltransferase / phosphoribosylformylglycinamidine cyclo-ligase: Gart (113209951).
(3) 5'-Phosphoribosylglycinamide <=> 5'-Phosphoribosyl-N-formylglycinamide. 10-Formyltetrahydrofolate + 5'-Phosphoribosylglycinamide <=> Tetrahydrofolate + 5'-Phosphoribosyl-N-formylglycinamide (R04325, EC 2.1.2.2). Catalysed by phosphoribosylamine--glycine ligase / phosphoribosylglycinamide formyltransferase / phosphoribosylformylglycinamidine cyclo-ligase: Gart.
(4) 5'-Phosphoribosyl-N-formylglycinamide <=> 2-(Formamido)-N1-(5'-phosphoribosyl)acetamidine. ATP + 5'-Phosphoribosyl-N-formylglycinamide + L-Glutamine + H2O <=> ADP + Orthophosphate + 2-(Formamido)-N1-(5'-phosphoribosyl)acetamidine + L-Glutamate (R04463, EC 6.3.5.3). Catalysed by phosphoribosylformylglycinamidine synthase: Pfas (113202276).
(5) 2-(Formamido)-N1-(5'-phosphoribosyl)acetamidine <=> Aminoimidazole ribotide. ATP + 2-(Formamido)-N1-(5'-phosphoribosyl)acetamidine <=> ADP + Orthophosphate + Aminoimidazole ribotide (R04208, EC 6.3.3.1). Catalysed by phosphoribosylamine--glycine ligase / phosphoribosylglycinamide formyltransferase / phosphoribosylformylglycinamidine cyclo-ligase: Gart.
(6) Aminoimidazole ribotide <=> 5-Carboxyamino-1-(5-phospho-D-ribosyl)imidazole. Reaction R07404. No gene is listed for this step.
(7) 5-Carboxyamino-1-(5-phospho-D-ribosyl)imidazole <=> 1-(5-Phospho-D-ribosyl)-5-amino-4-imidazolecarboxylate. Reaction R07405. No gene is listed for this step.
Alternative to steps 6-7: Aminoimidazole ribotide <=> 1-(5-Phospho-D-ribosyl)-5-amino-4-imidazolecarboxylate. 1-(5-Phospho-D-ribosyl)-5-amino-4-imidazolecarboxylate <=> Aminoimidazole ribotide + CO2 (R04209, EC 4.1.1.21). Catalysed by phosphoribosylaminoimidazole carboxylase / phosphoribosylaminoimidazole-succinocarboxamide synthase: Paics (113205894).
(8) 1-(5-Phospho-D-ribosyl)-5-amino-4-imidazolecarboxylate <=> 1-(5'-Phosphoribosyl)-5-amino-4-(N-succinocarboxamide)-imidazole. ATP + 1-(5-Phospho-D-ribosyl)-5-amino-4-imidazolecarboxylate + L-Aspartate <=> ADP + Orthophosphate + 1-(5'-Phosphoribosyl)-5-amino-4-(N-succinocarboxamide)-imidazole (R04591, EC 6.3.2.6). Catalysed by phosphoribosylaminoimidazole carboxylase / phosphoribosylaminoimidazole-succinocarboxamide synthase: Paics.
(9) 1-(5'-Phosphoribosyl)-5-amino-4-(N-succinocarboxamide)-imidazole <=> 1-(5'-Phosphoribosyl)-5-amino-4-imidazolecarboxamide. 1-(5'-Phosphoribosyl)-5-amino-4-(N-succinocarboxamide)-imidazole <=> Fumarate + 1-(5'-Phosphoribosyl)-5-amino-4-imidazolecarboxamide (R04559, EC 4.3.2.2). Catalysed by adenylosuccinate lyase: Adsl (113216866).
(10) 1-(5'-Phosphoribosyl)-5-amino-4-imidazolecarboxamide <=> 1-(5'-Phosphoribosyl)-5-formamido-4-imidazolecarboxamide. 10-Formyltetrahydrofolate + 1-(5'-Phosphoribosyl)-5-amino-4-imidazolecarboxamide <=> Tetrahydrofolate + 1-(5'-Phosphoribosyl)-5-formamido-4-imidazolecarboxamide (R04560, EC 2.1.2.3). Catalysed by phosphoribosylaminoimidazolecarboxamide formyltransferase / IMP cyclohydrolase: 113208865.
(11) 1-(5'-Phosphoribosyl)-5-formamido-4-imidazolecarboxamide <=> IMP. IMP + H2O <=> 1-(5'-Phosphoribosyl)-5-formamido-4-imidazolecarboxamide (R01127, EC 3.5.4.10). Catalysed by phosphoribosylaminoimidazolecarboxamide formyltransferase / IMP cyclohydrolase: 113208865.

## Lysine degradation, lysine => saccharopine => acetoacetyl-CoA (module M00032, complete in this genome)
(1) L-Lysine <=> N6-(L-1,3-Dicarboxypropyl)-L-lysine. N6-(L-1,3-Dicarboxypropyl)-L-lysine + NADP+ + H2O <=> L-Lysine + 2-Oxoglutarate + NADPH + H+ (R00716, EC 1.5.1.8). Catalysed by alpha-aminoadipic semialdehyde synthase: LKRSDH (113206348).
(2) N6-(L-1,3-Dicarboxypropyl)-L-lysine <=> L-2-Aminoadipate 6-semialdehyde. N6-(L-1,3-Dicarboxypropyl)-L-lysine + NAD+ + H2O <=> L-Glutamate + L-2-Aminoadipate 6-semialdehyde + NADH + H+ (R02313, EC 1.5.1.9). Catalysed by alpha-aminoadipic semialdehyde synthase: LKRSDH.
(3) L-2-Aminoadipate 6-semialdehyde <=> L-2-Aminoadipate. L-2-Aminoadipate 6-semialdehyde + NAD+ + H2O <=> L-2-Aminoadipate + NADH + H+ (R03102, EC 1.2.1.31). Catalysed by aldehyde dehydrogenase family 7 member A1: Aldh7A1 (113204404). Alternatively: L-2-Aminoadipate 6-semialdehyde + NADP+ + H2O <=> L-2-Aminoadipate + NADPH + H+ (R03103, EC 1.2.1.31). Catalysed by aldehyde dehydrogenase family 7 member A1: Aldh7A1.
(4) L-2-Aminoadipate <=> 2-Oxoadipate. L-2-Aminoadipate + 2-Oxoglutarate <=> 2-Oxoadipate + L-Glutamate (R01939, EC 2.6.1.39). Catalysed by kynurenine/2-aminoadipate aminotransferase: 113207647.
(5) 2-Oxoadipate + Enzyme N6-(lipoyl)lysine => [Dihydrolipoyllysine-residue succinyltransferase] S-glutaryldihydrolipoyllysine. 2-Oxoadipate + Enzyme N6-(lipoyl)lysine <=> [Dihydrolipoyllysine-residue succinyltransferase] S-glutaryldihydrolipoyllysine + CO2 (R01940, EC 1.2.4.-). Catalysed by 2-oxoadipate dehydrogenase E1 component: 113207532. Alternatively: 2-Oxoadipate + Thiamin diphosphate <=> 4-Carboxy-1-hydroxybutyryl-ThPP + CO2 (R13166, EC 1.2.4.-). Catalysed by 2-oxoadipate dehydrogenase E1 component: 113207532. Then: 4-Carboxy-1-hydroxybutyryl-ThPP + Enzyme N6-(lipoyl)lysine <=> [Dihydrolipoyllysine-residue succinyltransferase] S-glutaryldihydrolipoyllysine + Thiamin diphosphate (R13167, EC 1.2.4.-). Catalysed by 2-oxoadipate dehydrogenase E1 component: 113207532.
(6) [Dihydrolipoyllysine-residue succinyltransferase] S-glutaryldihydrolipoyllysine => Glutaryl-CoA. Glutaryl-CoA + Enzyme N6-(dihydrolipoyl)lysine <=> CoA + [Dihydrolipoyllysine-residue succinyltransferase] S-glutaryldihydrolipoyllysine (R02571, EC 2.3.1.61). Catalysed by 2-oxoglutarate dehydrogenase E2 component (dihydrolipoamide succinyltransferase): 113213820.
Alternative to steps 5-6: 2-Oxoadipate <=> Glutaryl-CoA. 2-Oxoadipate + CoA + NAD+ <=> Glutaryl-CoA + CO2 + NADH + H+ (R01933, EC 1.2.1.-). Catalysed by dihydrolipoyl dehydrogenase: 113213499; 2-oxoglutarate dehydrogenase E2 component (dihydrolipoamide succinyltransferase): 113213820; 2-oxoadipate dehydrogenase E1 component: 113207532.
(7) New starting compound: Enzyme N6-(dihydrolipoyl)lysine <=> Enzyme N6-(lipoyl)lysine. Reaction R07618 (113213499), as in step 6 of module M00009.
(8) From the product of step 6: Glutaryl-CoA <=> Crotonoyl-CoA. Glutaryl-CoA + Electron-transferring flavoprotein <=> Crotonoyl-CoA + Reduced electron-transferring flavoprotein + CO2 (R02488, EC 1.3.8.6). Catalysed by glutaryl-CoA dehydrogenase: 113213657.
(9) Crotonoyl-CoA <=> (S)-3-Hydroxybutanoyl-CoA. Reaction R03026 (Echs1, Mtpalpha), as in step 26 of module M00087.
(10) (S)-3-Hydroxybutanoyl-CoA <=> Acetoacetyl-CoA. Reaction R01975 (113217276), as in step 27 of module M00087.

## Gluconeogenesis, oxaloacetate => fructose-6P (module M00003, complete in this genome)
(1) Oxaloacetate <=> Phosphoenolpyruvate. GTP + Oxaloacetate <=> GDP + Phosphoenolpyruvate + CO2 (R00431, EC 4.1.1.32). Catalysed by phosphoenolpyruvate carboxykinase (GTP): 113208468. Alternatively: ITP + Oxaloacetate <=> IDP + Phosphoenolpyruvate + CO2 (R00726, EC 4.1.1.32). Catalysed by phosphoenolpyruvate carboxykinase (GTP): 113208468.
(2) Phosphoenolpyruvate <=> 2-Phospho-D-glycerate. Reaction R00658 (Eno), as in step 9 of module M00001.
(3) 2-Phospho-D-glycerate <=> 3-Phospho-D-glycerate. Reaction R01518 (113201696, 113215315), as in step 8 of module M00001.
(4) 3-Phospho-D-glycerate <=> 3-Phospho-D-glyceroyl phosphate. Reaction R01512 (Pgk), as in step 7 of module M00001.
(5) 3-Phospho-D-glyceroyl phosphate <=> D-Glyceraldehyde 3-phosphate. Reaction R01061 (113206897), as in step 6 of module M00001.
(6) D-Glyceraldehyde 3-phosphate <=> Glycerone phosphate. Reaction R01015 (Tpi), as in step 5 of module M00001.
(7) Glycerone phosphate + D-Glyceraldehyde 3-phosphate <=> D-Fructose 1,6-bisphosphate. Reaction R01068 (113205804, Ald1), as in step 4 of module M00001.
(8) D-Fructose 1,6-bisphosphate <=> D-Fructose 6-phosphate. D-Fructose 1,6-bisphosphate + H2O <=> D-Fructose 6-phosphate + Orthophosphate (R00762, EC 3.1.3.11). Catalysed by fructose-1,6-bisphosphatase I: 113201745, fbp (113204097).

## Adenine ribonucleotide degradation, AMP => Urate (module M00958, complete in this genome)
(1) AMP <=> IMP. AMP + H2O <=> IMP + Ammonia (R00181, EC 3.5.4.6). Catalysed by AMP deaminase: 113204600.
(2) IMP <=> Inosine. IMP + H2O <=> Inosine + Orthophosphate (R01126, EC 3.1.3.5). Catalysed by 5'-nucleotidase: 113213248, Nt5b (113213592); 5'-nucleotidase: 113210959, 113214627.
(3) From the substrate of step 1: AMP <=> Adenosine. AMP + H2O <=> Adenosine + Orthophosphate (R00183, EC 3.1.3.5). Catalysed by 5'-nucleotidase: 113213248, Nt5b; 5'-nucleotidase: 113210959, 113214627.
(4) Adenosine <=> Inosine. Adenosine + H2O <=> Inosine + Ammonia (R01560, EC 3.5.4.4). Catalysed by adenosine deaminase CECR1: 113209825.
(5) Inosine <=> Hypoxanthine. Inosine + Orthophosphate <=> Hypoxanthine + alpha-D-Ribose 1-phosphate (R01863, EC 2.4.2.1). Catalysed by purine-nucleoside phosphorylase: 113207649.
(6) Hypoxanthine <=> Xanthine. Hypoxanthine + NAD+ + H2O <=> Xanthine + NADH + H+ (R01768, EC 1.17.1.4). Catalysed by xanthine dehydrogenase/oxidase: ry (113202160), 113208696. Alternatively: Hypoxanthine + Oxygen + H2O <=> Xanthine + Hydrogen peroxide (R01769, EC 1.17.3.2). Catalysed by xanthine dehydrogenase/oxidase: ry, 113208696.
(7) Xanthine <=> Urate. Xanthine + NAD+ + H2O <=> Urate + NADH + H+ (R02103, EC 1.17.1.4). Catalysed by xanthine dehydrogenase/oxidase: ry, 113208696. Alternatively: Xanthine + H2O + Oxygen <=> Urate + Hydrogen peroxide (R02107, EC 1.17.3.2). Catalysed by xanthine dehydrogenase/oxidase: ry, 113208696.

## beta-Oxidation, peroxisome, VLCFA (module M00861, complete in this genome)
(1) (6Z,9Z,12Z,15Z,18Z,21Z)-Tetracosahexaenoyl-CoA => (2E,6Z,9Z,12Z,15Z,18Z,21Z)-Tetracosaheptaenoyl-CoA. (6Z,9Z,12Z,15Z,18Z,21Z)-Tetracosahexaenoyl-CoA + Oxygen <=> (2E,6Z,9Z,12Z,15Z,18Z,21Z)-Tetracosaheptaenoyl-CoA + Hydrogen peroxide (R07934, EC 1.3.3.6). Catalysed by acyl-CoA oxidase: 113204836, 113206674, 113209657.
(2) (2E,6Z,9Z,12Z,15Z,18Z,21Z)-Tetracosaheptaenoyl-CoA => (3R,6Z,9Z,12Z,15Z,18Z,21Z)-3-Hydroxytetracosahexaenoyl-CoA. (3R,6Z,9Z,12Z,15Z,18Z,21Z)-3-Hydroxytetracosahexaenoyl-CoA <=> (2E,6Z,9Z,12Z,15Z,18Z,21Z)-Tetracosaheptaenoyl-CoA + H2O (R07935, EC 4.2.1.119). Catalysed by (3R)-3-hydroxyacyl-CoA dehydrogenase / 3a,7a,12a-trihydroxy-5b-cholest-24-enoyl-CoA hydratase / enoyl-CoA hydratase 2: Mfe2 (113212460).
(3) (3R,6Z,9Z,12Z,15Z,18Z,21Z)-3-Hydroxytetracosahexaenoyl-CoA => (6Z,9Z,12Z,15Z,18Z,21Z)-3-Oxotetracosahexaenoyl-CoA. (3R,6Z,9Z,12Z,15Z,18Z,21Z)-3-Hydroxytetracosahexaenoyl-CoA + NAD+ <=> (6Z,9Z,12Z,15Z,18Z,21Z)-3-Oxotetracosahexaenoyl-CoA + NADH + H+ (R07936, EC 1.1.1.-). Catalysed by (3R)-3-hydroxyacyl-CoA dehydrogenase / 3a,7a,12a-trihydroxy-5b-cholest-24-enoyl-CoA hydratase / enoyl-CoA hydratase 2: Mfe2.
(4) (6Z,9Z,12Z,15Z,18Z,21Z)-3-Oxotetracosahexaenoyl-CoA => (4Z,7Z,10Z,13Z,16Z,19Z)-Docosahexaenoyl-CoA. (4Z,7Z,10Z,13Z,16Z,19Z)-Docosahexaenoyl-CoA + Acetyl-CoA <=> CoA + (6Z,9Z,12Z,15Z,18Z,21Z)-3-Oxotetracosahexaenoyl-CoA (R07937, EC 2.3.1.176). Catalysed by sterol carrier protein 2: ScpX (113212065).
(5) New starting compound: (6Z,9Z,12Z,15Z,18Z)-Tetracosapentaenoyl-CoA => (2E,6Z,9Z,12Z,15Z,18Z)-Tetracosahexaenoyl-CoA. (6Z,9Z,12Z,15Z,18Z)-Tetracosapentaenoyl-CoA + Oxygen <=> (2E,6Z,9Z,12Z,15Z,18Z)-Tetracosahexaenoyl-CoA + Hydrogen peroxide (R07950, EC 1.3.3.6). Catalysed by acyl-CoA oxidase: 113204836, 113206674, 113209657.
(6) (2E,6Z,9Z,12Z,15Z,18Z)-Tetracosahexaenoyl-CoA => (3R,6Z,9Z,12Z,15Z,18Z)-3-Hydroxytetracosapentaenoyl-CoA. (3R,6Z,9Z,12Z,15Z,18Z)-3-Hydroxytetracosapentaenoyl-CoA <=> (2E,6Z,9Z,12Z,15Z,18Z)-Tetracosahexaenoyl-CoA + H2O (R07951, EC 4.2.1.119). Catalysed by (3R)-3-hydroxyacyl-CoA dehydrogenase / 3a,7a,12a-trihydroxy-5b-cholest-24-enoyl-CoA hydratase / enoyl-CoA hydratase 2: Mfe2.
(7) (3R,6Z,9Z,12Z,15Z,18Z)-3-Hydroxytetracosapentaenoyl-CoA => (6Z,9Z,12Z,15Z,18Z)-3-Oxotetracosapentaenoyl-CoA. (3R,6Z,9Z,12Z,15Z,18Z)-3-Hydroxytetracosapentaenoyl-CoA + NAD+ <=> (6Z,9Z,12Z,15Z,18Z)-3-Oxotetracosapentaenoyl-CoA + NADH + H+ (R07952, EC 1.1.1.-). Catalysed by (3R)-3-hydroxyacyl-CoA dehydrogenase / 3a,7a,12a-trihydroxy-5b-cholest-24-enoyl-CoA hydratase / enoyl-CoA hydratase 2: Mfe2.
(8) (6Z,9Z,12Z,15Z,18Z)-3-Oxotetracosapentaenoyl-CoA => (4Z,7Z,10Z,13Z,16Z)-Docosapentaenoyl-CoA. (4Z,7Z,10Z,13Z,16Z)-Docosapentaenoyl-CoA + Acetyl-CoA <=> CoA + (6Z,9Z,12Z,15Z,18Z)-3-Oxotetracosapentaenoyl-CoA (R07953, EC 2.3.1.176). Catalysed by sterol carrier protein 2: ScpX.

## Heme biosynthesis, animals and fungi, glycine => heme (module M00868, complete in this genome)
(1) Glycine <=> 5-Aminolevulinate. Succinyl-CoA + Glycine <=> 5-Aminolevulinate + CoA + CO2 (R00830, EC 2.3.1.37). Catalysed by 5-aminolevulinate synthase: Alas (113204637).
(2) 5-Aminolevulinate <=> Porphobilinogen. 2 5-Aminolevulinate <=> Porphobilinogen + 2 H2O (R00036, EC 4.2.1.24). Catalysed by porphobilinogen synthase: 113208637.
(3) Porphobilinogen <=> Hydroxymethylbilane. 4 Porphobilinogen + H2O <=> Hydroxymethylbilane + 4 Ammonia (R00084, EC 2.5.1.61). Catalysed by hydroxymethylbilane synthase: l(3)02640 (113204387).
(4) Hydroxymethylbilane <=> Uroporphyrinogen III. Hydroxymethylbilane <=> Uroporphyrinogen III + H2O (R03165, EC 4.2.1.75). Catalysed by uroporphyrinogen-III synthase: 113208605.
(5) Uroporphyrinogen III <=> Coproporphyrinogen III. Uroporphyrinogen III <=> Coproporphyrinogen III + 4 CO2 (R03197, EC 4.1.1.37). Catalysed by uroporphyrinogen decarboxylase: Urod (113212486).
(6) Coproporphyrinogen III <=> Protoporphyrinogen IX. Coproporphyrinogen III + Oxygen <=> Protoporphyrinogen IX + 2 CO2 + 2 H2O (R03220, EC 1.3.3.3). Catalysed by coproporphyrinogen III oxidase: Coprox (113207590).
(7) Protoporphyrinogen IX <=> Protoporphyrin. Protoporphyrinogen IX + 3 Oxygen <=> Protoporphyrin + 3 Hydrogen peroxide (R03222, EC 1.3.3.4). Catalysed by protoporphyrinogen/coproporphyrinogen III oxidase: Ppox (113205598).
(8) Protoporphyrin <=> Heme. Protoporphyrin + Fe2+ <=> Heme + 2 H+ (R00310, EC 4.98.1.1). Catalysed by protoporphyrin/coproporphyrin ferrochelatase: FeCH (113211879).

## Ubiquinone biosynthesis, eukaryotes, 4-hydroxybenzoate + polyprenyl-PP => ubiquinone (module M00128, complete in this genome)
(1) 4-Hydroxybenzoate + all-trans-Polyprenyl diphosphate <=> 4-Hydroxy-3-polyprenylbenzoate. all-trans-Polyprenyl diphosphate + 4-Hydroxybenzoate <=> 4-Hydroxy-3-polyprenylbenzoate + Diphosphate (R05000, EC 2.5.1.39). Catalysed by 4-hydroxybenzoate polyprenyltransferase: Coq2 (113203500).
(2) 4-Hydroxy-3-polyprenylbenzoate <=> 3,4-Dihydroxy-5-polyprenylbenzoate. 4-Hydroxy-3-polyprenylbenzoate + 2 Reduced [2Fe-2S] ferredoxin + Oxygen + 2 H+ <=> 3,4-Dihydroxy-5-polyprenylbenzoate + 2 Oxidized [2Fe-2S] ferredoxin + H2O (R08770, EC 1.14.15.45). Catalysed by 4-hydroxy-3-polyprenylbenzoate 5-hydroxylase / 2-methoxy-6-polyprenylphenol 4-hydroxylase: Coq6 (113207620).
(3) 3,4-Dihydroxy-5-polyprenylbenzoate <=> 3-Methoxy-4-hydroxy-5-polyprenylbenzoate. 3,4-Dihydroxy-5-polyprenylbenzoate + S-Adenosyl-L-methionine <=> 3-Methoxy-4-hydroxy-5-polyprenylbenzoate + S-Adenosyl-L-homocysteine (R08771, EC 2.1.1.114). Catalysed by polyprenyldihydroxybenzoate methyltransferase / 3-demethylubiquinol 3-O-methyltransferase: Coq3 (113213344).
(4) 3-Methoxy-4-hydroxy-5-polyprenylbenzoate <=> 2-Polyprenyl-6-methoxyphenol. 3-Methoxy-4-hydroxy-5-polyprenylbenzoate <=> 2-Polyprenyl-6-methoxyphenol + CO2 (R08772, EC 4.1.1.130). Catalysed by 4-hydroxy-3-methoxy-5-polyprenylbenzoate decarboxylase: Coq4 (113203420).
(5) 2-Polyprenyl-6-methoxyphenol <=> 2-Methoxy-6-all-trans-polyprenyl-1,4-benzoquinol. 2-Polyprenyl-6-methoxyphenol + 2 Reduced [2Fe-2S] ferredoxin + Oxygen + 2 H+ <=> 2-Methoxy-6-all-trans-polyprenyl-1,4-benzoquinol + 2 Oxidized [2Fe-2S] ferredoxin + H2O (R13426, EC 1.14.15.46). Catalysed by 4-hydroxy-3-polyprenylbenzoate 5-hydroxylase / 2-methoxy-6-polyprenylphenol 4-hydroxylase: Coq6.
(6) 2-Methoxy-6-all-trans-polyprenyl-1,4-benzoquinol <=> 5-Methoxy-2-methyl-3-(all-trans-polyprenyl)benzene-1,4-diol. S-Adenosyl-L-methionine + 2-Methoxy-6-all-trans-polyprenyl-1,4-benzoquinol <=> S-Adenosyl-L-homocysteine + 5-Methoxy-2-methyl-3-(all-trans-polyprenyl)benzene-1,4-diol (R09737, EC 2.1.1.201). Catalysed by 2-methoxy-6-polyprenyl-1,4-benzoquinol methylase: Coq5 (113216985).
(7) 5-Methoxy-2-methyl-3-(all-trans-polyprenyl)benzene-1,4-diol => 2-Polyprenyl-3-methyl-6-methoxy-1,4-benzoquinone. Reaction R13456. No gene is listed for this step.
(8) 2-Polyprenyl-3-methyl-6-methoxy-1,4-benzoquinone <=> 2-Polyprenyl-3-methyl-5-hydroxy-6-methoxy-1,4-benzoquinone. 2-Polyprenyl-3-methyl-6-methoxy-1,4-benzoquinone + NADH + Oxygen <=> 2-Polyprenyl-3-methyl-5-hydroxy-6-methoxy-1,4-benzoquinone + NAD+ + H2O (R13408, EC 1.14.13.253). Catalysed by 3-demethoxyubiquinone 3-hydroxylase (NADH): Coq7 (113202226).
(9) 2-Polyprenyl-3-methyl-5-hydroxy-6-methoxy-1,4-benzoquinone <=> Ubiquinone. 2-Polyprenyl-3-methyl-5-hydroxy-6-methoxy-1,4-benzoquinone + S-Adenosyl-L-methionine <=> Ubiquinone + S-Adenosyl-L-homocysteine (R08781, EC 2.1.1.64). Catalysed by polyprenyldihydroxybenzoate methyltransferase / 3-demethylubiquinol 3-O-methyltransferase: Coq3.

## Glucuronate pathway (uronate pathway) (module M00014, complete in this genome)
(1) UDP-glucose <=> UDP-glucuronate. UDP-glucose + H2O + 2 NAD+ <=> UDP-glucuronate + 2 NADH + 2 H+ (R00286, EC 1.1.1.22). Catalysed by UDPglucose 6-dehydrogenase: sgl (113203069).
(2) UDP-glucuronate <=> beta-D-Glucuronoside. UDP-glucuronate + ROH <=> UDP + beta-D-Glucuronoside (R01383, EC 2.4.1.17). Catalysed by glucuronosyltransferase: 113204515, 113216677.
(3) beta-D-Glucuronoside <=> D-Glucuronate. H2O + beta-D-Glucuronoside <=> D-Glucuronate + Alcohol (R01478, EC 3.2.1.31). Catalysed by beta-glucuronidase: 113206663, 113210991.
(4) D-Glucuronate <=> L-Gulonate. L-Gulonate + NADP+ <=> D-Glucuronate + NADPH + H+ (R01481, EC 1.1.1.2). Catalysed by alcohol dehydrogenase (NADP+): 113204530, 113204531, 113204541, 113205171, 113207179, 113208349, 113218238.
(5) L-Gulonate <=> 3-Dehydro-L-gulonate. Reaction R02640. No gene is listed for this step.
(6) 3-Dehydro-L-gulonate <=> L-Xylulose. Reaction R01905. No gene is listed for this step.
(7) L-Xylulose <=> Xylitol. Xylitol + NADP+ <=> L-Xylulose + NADPH + H+ (R01904, EC 1.1.1.10). Catalysed by L-xylulose reductase: 113208747.
(8) Xylitol <=> D-Xylulose. Xylitol + NAD+ <=> D-Xylulose + NADH + H+ (R01896, EC 1.1.1.14). Catalysed by L-iditol 2-dehydrogenase: 113212533.
(9) D-Xylulose <=> D-Xylulose 5-phosphate. ATP + D-Xylulose <=> ADP + D-Xylulose 5-phosphate (R01639, EC 2.7.1.17). Catalysed by xylulokinase: 113208896.

## C5 isoprenoid biosynthesis, mevalonate pathway (module M00095, complete in this genome)
(1) Acetyl-CoA <=> Acetoacetyl-CoA. Reaction R00238 (113203954, 113210204, Acat1, yip2, Mtpbeta), as in step 28 of module M00087.
(2) Acetoacetyl-CoA + Acetyl-CoA <=> (S)-3-Hydroxy-3-methylglutaryl-CoA. (S)-3-Hydroxy-3-methylglutaryl-CoA + CoA <=> Acetyl-CoA + H2O + Acetoacetyl-CoA (R01978, EC 2.3.3.10). Catalysed by hydroxymethylglutaryl-CoA synthase: 113215812.
(3) (S)-3-Hydroxy-3-methylglutaryl-CoA <=> (R)-Mevalonate. (R)-Mevalonate + CoA + 2 NADP+ <=> (S)-3-Hydroxy-3-methylglutaryl-CoA + 2 NADPH + 2 H+ (R02082, EC 1.1.1.34). Catalysed by hydroxymethylglutaryl-CoA reductase (NADPH): Hmgcr (113208675).
(4) (R)-Mevalonate <=> (R)-5-Phosphomevalonate. ATP + (R)-Mevalonate <=> ADP + (R)-5-Phosphomevalonate (R02245, EC 2.7.1.36). Catalysed by mevalonate kinase: 113206823.
(5) (R)-5-Phosphomevalonate <=> (R)-5-Diphosphomevalonate. ATP + (R)-5-Phosphomevalonate <=> ADP + (R)-5-Diphosphomevalonate (R03245, EC 2.7.4.2). Catalysed by phosphomevalonate kinase: 113210356.
(6) (R)-5-Diphosphomevalonate <=> Isopentenyl diphosphate. ATP + (R)-5-Diphosphomevalonate <=> ADP + Orthophosphate + Isopentenyl diphosphate + CO2 (R01121, EC 4.1.1.33). Catalysed by diphosphomevalonate decarboxylase: Mvd (113205801).
(7) Isopentenyl diphosphate <=> Dimethylallyl diphosphate (R01123, EC 5.3.3.2). Catalysed by isopentenyl-diphosphate Delta-isomerase: Idi (113207953).

## Heparan sulfate degradation (module M00078, complete in this genome)
(1) Heparan sulfate <=> (GlcA)2 (GlcN)1 (GlcNAc)1 (LIdoA)1 (S)4. Heparan sulfate + H2O <=> Heparan sulfate + G13034 (R07811, EC 3.2.1.166). Catalysed by heparanase: 113208080.
(2) (GlcA)2 (GlcN)1 (GlcNAc)1 (LIdoA)1 (S)4 <=> (GlcA)2 (GlcN)1 (GlcNAc)1 (LIdoA)1 (S)3. G13034 + H2O <=> G13035 + Sulfate (R07812, EC 3.1.6.13). Catalysed by iduronate 2-sulfatase: Ids (113209995).
(3) (GlcA)2 (GlcN)1 (GlcNAc)1 (LIdoA)1 (S)3 <=> (GlcA)2 (GlcN)1 (GlcNAc)1 (S)3. G13035 + H2O <=> G13036 + L-Iduronic acid (R07813, EC 3.2.1.76). Catalysed by L-iduronidase: 113213394.
(4) (GlcA)2 (GlcN)1 (GlcNAc)1 (S)3 <=> (GlcA)2 (GlcN)1 (GlcNAc)1 (S)2. G13036 + H2O <=> G13037 + Sulfate (R07814, EC 3.10.1.1). Catalysed by N-sulfoglucosamine sulfohydrolase: Sgsh (113209166).
(5) (GlcA)2 (GlcN)1 (GlcNAc)1 (S)2 <=> (GlcA)2 (GlcNAc)2 (S)2. Reaction R07815. No gene is listed for this step.
(6) (GlcA)2 (GlcNAc)2 (S)2 <=> (GlcA)2 (GlcNAc)1 (S)2. G13038 + H2O <=> G13039 + N-Acetyl-D-glucosamine (R07816, EC 3.2.1.50). Catalysed by alpha-N-acetylglucosaminidase: 113203440.
(7) (GlcA)2 (GlcNAc)1 (S)2 <=> (GlcA)2 (GlcNAc)1 (S)1. Reaction R07817. No gene is listed for this step.
(8) (GlcA)2 (GlcNAc)1 (S)1 <=> (GlcA)1 (GlcNAc)1 (S)1. G13040 + H2O <=> G09660 + D-Glucuronate (R07818, EC 3.2.1.31). Catalysed by beta-glucuronidase: 113206663, 113210991.
(9) (GlcA)1 (GlcNAc)1 (S)1 <=> (GlcA)1 (GlcNAc)1. G09660 + H2O <=> G02632 + Sulfate (R07819, EC 3.1.6.14). Catalysed by N-acetylglucosamine-6-sulfatase: 113207058.

## Pyrimidine degradation, uracil => beta-alanine, thymine => 3-aminoisobutanoate (module M00046, complete in this genome)
(1) Uracil <=> 5,6-Dihydrouracil. 5,6-Dihydrouracil + NADP+ <=> Uracil + NADPH + H+ (R00978, EC 1.3.1.2). Catalysed by dihydropyrimidine dehydrogenase (NADP+): su(r) (113207093).
(2) 5,6-Dihydrouracil <=> 3-Ureidopropionate. 5,6-Dihydrouracil + H2O <=> 3-Ureidopropionate (R02269, EC 3.5.2.2). Catalysed by dihydropyrimidinase: CRMP (113211623).
(3) 3-Ureidopropionate <=> beta-Alanine. 3-Ureidopropionate + H2O <=> beta-Alanine + CO2 + Ammonia (R00905, EC 3.5.1.6). Catalysed by beta-ureidopropionase: 113207240.
(4) New starting compound: Thymine <=> (R)-5,6-Dihydrothymine. (R)-5,6-Dihydrothymine + NADP+ <=> Thymine + NADPH + H+ (R01415, EC 1.3.1.2). Catalysed by dihydropyrimidine dehydrogenase (NADP+): su(r).
(5) (R)-5,6-Dihydrothymine <=> (R)-3-Ureidoisobutyrate. (R)-5,6-Dihydrothymine + H2O <=> (R)-3-Ureidoisobutyrate (R03055, EC 3.5.2.2). Catalysed by dihydropyrimidinase: CRMP.
(6) (R)-3-Ureidoisobutyrate <=> (R)-3-Amino-2-methylpropanoate. (R)-3-Ureidoisobutyrate + H2O <=> (R)-3-Amino-2-methylpropanoate + CO2 + Ammonia (R04666, EC 3.5.1.6). Catalysed by beta-ureidopropionase: 113207240.

## Tetrahydrobiopterin biosynthesis, GTP => BH4 (module M00842, complete in this genome)
(1) GTP <=> Formamidopyrimidine nucleoside triphosphate. GTP + H2O <=> Formamidopyrimidine nucleoside triphosphate (R00428, EC 3.5.4.16). Catalysed by GTP cyclohydrolase IA: Pu (113216440).
(2) Formamidopyrimidine nucleoside triphosphate <=> 2,5-Diaminopyrimidine nucleoside triphosphate. Formamidopyrimidine nucleoside triphosphate + H2O <=> 2,5-Diaminopyrimidine nucleoside triphosphate + Formate (R05046, EC 3.5.4.16). Catalysed by GTP cyclohydrolase IA: Pu.
(3) 2,5-Diaminopyrimidine nucleoside triphosphate <=> 2,5-Diamino-6-(5'-triphosphoryl-3',4'-trihydroxy-2'-oxopentyl)-amino-4-oxopyrimidine (R05048, EC 3.5.4.16). Catalysed by GTP cyclohydrolase IA: Pu.
(4) 2,5-Diamino-6-(5'-triphosphoryl-3',4'-trihydroxy-2'-oxopentyl)-amino-4-oxopyrimidine <=> 7,8-Dihydroneopterin 3'-triphosphate. 7,8-Dihydroneopterin 3'-triphosphate + H2O <=> 2,5-Diamino-6-(5'-triphosphoryl-3',4'-trihydroxy-2'-oxopentyl)-amino-4-oxopyrimidine (R04639, EC 3.5.4.16). Catalysed by GTP cyclohydrolase IA: Pu.
(5) 7,8-Dihydroneopterin 3'-triphosphate <=> 6-Pyruvoyltetrahydropterin. 7,8-Dihydroneopterin 3'-triphosphate <=> 6-Pyruvoyltetrahydropterin + Triphosphate (R04286, EC 4.2.3.12). Catalysed by 6-pyruvoyltetrahydropterin/6-carboxytetrahydropterin synthase: purple (113207500).
(6) 6-Pyruvoyltetrahydropterin <=> Tetrahydrobiopterin. Tetrahydrobiopterin + 2 NADP+ <=> 6-Pyruvoyltetrahydropterin + 2 NADPH + 2 H+ (R08208, EC 1.1.1.153). Catalysed by sepiapterin reductase: Sptr (113208801).

## Guanine ribonucleotide biosynthesis, IMP => GDP,GTP (module M00050, complete in this genome)
(1) IMP <=> Xanthosine 5'-phosphate. IMP + NAD+ + H2O <=> Xanthosine 5'-phosphate + NADH + H+ (R01130, EC 1.1.1.205). Catalysed by IMP dehydrogenase: ras (113214682).
(2) Xanthosine 5'-phosphate <=> GMP. ATP + Xanthosine 5'-phosphate + Ammonia <=> AMP + Diphosphate + GMP (R01230, EC 6.3.5.2). Catalysed by GMP synthase (glutamine-hydrolysing): bur (113207989). Alternatively: ATP + Xanthosine 5'-phosphate + L-Glutamine + H2O <=> AMP + Diphosphate + GMP + L-Glutamate (R01231, EC 6.3.5.2). Catalysed by GMP synthase (glutamine-hydrolysing): bur.
